AGORA2 Lactobacillus paracasei subsp paracasei Lpp17: Peptide metabolism
Organism: Lactobacillus paracasei subsp paracasei Lpp17
18 reactions and 3 genes.
Reactions are grouped by the subsystem they have in other AGORA2 strains.

1. Hydrolysis of L-alanyl-L-aspartate, EC 3.4.11.23
   L-alanyl-L-aspartate + Water <=> L-alanine + L-aspartate  (cytoplasm)
   Genes: LPP17_RS05040 or LPP17_RS11335 or LPP17_RS08465

2. Hydrolysis of L-alanyl-L-glutamine, EC 3.4.11.23
   L-alanyl-L-glutamine + Water <=> L-alanine + L-glutamine  (cytoplasm)
   Genes: LPP17_RS05040 or LPP17_RS08465 or LPP17_RS11335

3. Hydrolysis of L-alanyl-L-glutamate, EC 3.4.11.23
   L-alanyl-L-glutamate + Water <=> L-alanine + L-glutamate  (cytoplasm)
   Genes: LPP17_RS05040 or LPP17_RS11335 or LPP17_RS08465

4. Hydrolysis of L-alanylglycine, EC 3.4.11.23
   L-alanylglycine + Water <=> L-alanine + Glycine  (cytoplasm)
   Genes: LPP17_RS05040 or LPP17_RS08465 or LPP17_RS11335

5. Hydrolysis of L-alanyl-L-histidine, EC 3.4.11.23
   L-alanyl-L-histidine + Water <=> L-alanine + L-histidine  (cytoplasm)
   Genes: LPP17_RS05040 or LPP17_RS08465 or LPP17_RS11335

6. Hydrolysis of L-alanyl-L-leucine, EC 3.4.11.23
   L-alanyl-L-leucine + Water <=> L-alanine + L-leucine  (cytoplasm)
   Genes: LPP17_RS05040 or LPP17_RS08465 or LPP17_RS11335

7. Hydrolysis of L-alanyl-L-threonine, EC 3.4.11.23
   L-alanyl-L-threonine + Water <=> L-alanine + L-threonine  (cytoplasm)
   Genes: LPP17_RS05040 or LPP17_RS11335 or LPP17_RS08465

8. Hydrolysis of L-methionyl-L-alanine, EC 3.4.11.23
   Water + L-methionyl-L-alanine <=> L-alanine + L-methionine  (cytoplasm)
   Genes: LPP17_RS05040 or LPP17_RS11335 or LPP17_RS08465

9. Hydrolysis of Glycyl-L-methionine, EC 3.4.11.23
   Glycyl-L-methionine + Water <=> Glycine + L-methionine  (cytoplasm)
   Genes: LPP17_RS05040 or LPP17_RS08465 or LPP17_RS11335

10. Hydrolysis of Glycyl-L-asparagine, EC 3.4.11.23
   Glycyl-L-asparagine + Water <=> L-asparagine + Glycine  (cytoplasm)
   Genes: LPP17_RS05040 or LPP17_RS11335 or LPP17_RS08465

11. Hydrolysis of Glycyl-L-aspartate, EC 3.4.11.23
   Glycyl-L-aspartate + Water <=> L-aspartate + Glycine  (cytoplasm)
   Genes: LPP17_RS05040 or LPP17_RS11335 or LPP17_RS08465

12. Hydrolysis of Glycyl-L-glutamine, EC 3.4.11.23
   Glycyl-L-glutamine + Water <=> L-glutamine + Glycine  (cytoplasm)
   Genes: LPP17_RS05040 or LPP17_RS11335 or LPP17_RS08465

13. Hydrolysis of Glycyl-L-glutamate, EC 3.4.11.23
   Glycyl-L-glutamate + Water <=> L-glutamate + Glycine  (cytoplasm)
   Genes: LPP17_RS05040 or LPP17_RS11335 or LPP17_RS08465

14. Hydrolysis of Glycylleucine, EC 3.4.11.2
   Glycylleucine + Water <=> Glycine + L-leucine  (cytoplasm)
   Genes: LPP17_RS05040 or LPP17_RS11335 or LPP17_RS08465

15. Hydrolysis of Glycylphenylalanine, EC 3.4.11.2
   Glycylphenylalanine + Water <=> Glycine + L-phenylalanine  (cytoplasm)
   Genes: LPP17_RS05040 or LPP17_RS08465 or LPP17_RS11335

16. Hydrolysis of Prolylglycine, EC 3.4.13.18
   Glycylproline + Water <=> Glycine + L-proline  (cytoplasm)
   Genes: LPP17_RS05040 or LPP17_RS11335 or LPP17_RS08465

17. Hydrolysis of Glycyl-L-tyrosine, EC 3.4.11.23
   Glycyl-L-tyrosine + Water <=> Glycine + L-tyrosine  (cytoplasm)
   Genes: LPP17_RS05040 or LPP17_RS11335 or LPP17_RS08465

18. Gly-Cys aminopeptidase
   Gly-Cys + Water => L-cysteine + Glycine  (cytoplasm)
   Genes: LPP17_RS05040 or LPP17_RS11335 or LPP17_RS08465

Genes: LPP17_RS05040, LPP17_RS11335, LPP17_RS08465